Organism: Bos taurus
Category: Metabolic

Steps:
1. NADH + Dihydroxyacetone phosphate + Hydrogen Ion => NAD + Glycerol 3-phosphate; catalysed by Glycerol-3-phosphate dehydrogenase [NAD(+)], cytoplasmic (GPD1)
2. Isotetracosanoyl-CoA + Glycerol 3-phosphate => Coenzyme A + LPA(i-24:0/0:0); catalysed by Dihydroxyacetone phosphate acyltransferase (GNPAT)
3. Transport: LPA(i-24:0/0:0) [Mitochondrial Outer Membrane] => LPA(i-24:0/0:0) [Endoplasmic Reticulum Membrane]
4. Palmityl-CoA + LPA(i-24:0/0:0) => Coenzyme A + PA(i-24:0/16:0); catalysed by 1-acyl-sn-glycerol-3-phosphate acyltransferase alpha (AGPAT1)
5. PA(i-24:0/16:0) + Water => DG(i-24:0/16:0/0:0) + Phosphate; catalysed by Lipin 1 (LPIN1)
6. Isotridecanoyl-CoA + DG(i-24:0/16:0/0:0) => Coenzyme A + TG(i-24:0/16:0/i-13:0); catalysed by Diacylglycerol O-acyltransferase 1 (DGAT1)

Linked pathways:
Glycolysis via Dihydroxyacetone phosphate

Proteins:
Glycerol-3-phosphate dehydrogenase [NAD(+)], cytoplasmic (GPD1, Q5EA88); Dihydroxyacetone phosphate acyltransferase (GNPAT, A4IF87); Lipin 1 (LPIN1, E1BPE8); Diacylglycerol O-acyltransferase 1 (DGAT1, Q8MK44); 1-acyl-sn-glycerol-3-phosphate acyltransferase alpha (AGPAT1, Q95JH2)

Metabolites:
Coenzyme A; DG(i-24:0/16:0/0:0); Dihydroxyacetone phosphate; Glycerol 3-phosphate; Hydrogen Ion; Isotetracosanoyl-CoA; Isotridecanoyl-CoA; LPA(i-24:0/0:0); NAD; NADH; PA(i-24:0/16:0); Palmityl-CoA; Phosphate; TG(i-24:0/16:0/i-13:0); Water

Summary:
A triglyceride (TG, triacylglycerol, TAG, or triacylglyceride) is an ester derived from glycerol and three fatty acids. Triglycerides are the main constituents of body fat in humans and other animals, as well as vegetable fat. They are also present in the blood to enable the bidirectional transference of adipose fat and blood glucose from the liver, and are a major component of human skin oils (Wikipedia). De novo biosynthesis of triglycerides is also known as the phosphatidic acid pathway, and it is mainly associated with the liver and adipose tissue. All membrane-localized enzymes are coloured dark green in the image. First, dihydroxyacetone phosphate (or glycerone phosphate) from glycolysis is used by the cytosolic enzyme glycerol-3-phosphate dehydrogenase [NAD(+)] to synthesize sn-glycerol 3-phosphate. Second, the mitochondrial outer membrane enzyme glycerol-3-phosphate acyltransferase esterifies an acyl-group to the sn-1 position of sn-glycerol 3-phosphate to form 1-acyl-sn-glycerol 3-phosphate (lysophosphatidic acid or LPA). The next three steps are localized to the endoplasmic reticulum membrane. The enzyme 1-acyl-sn-glycerol-3-phosphate acyltransferase converts LPA into phosphatidic acid (1,2-diacyl-sn-glycerol 3-phosphate) by esterifying an acyl-group to the sn-2 position of the glycerol backbone. Next, magnesium-dependent phosphatidate phosphatase catalyzes the conversion of phosphatidic acid into diacylglycerol. Last, the enzyme diacylglycerol O-acyltransferase synthesizes triacylglycerol from diacylglycerol and a fatty acyl-CoA.

Pathway: De Novo Triacylglycerol Biosynthesis TG(i-24:0/16:0/i-13:0) (SMP0111745, PW112788)